AGORA2 Mycobacterium abscessus 5S 0708: Vitamin B2 metabolism
Organism: Mycobacterium abscessus 5S 0708
12 reactions and 9 genes.
Reactions are grouped by the subsystem they have in other AGORA2 strains.

reaction | equation | compartment | EC | gene rule | PMID
3,4-Dihydroxy-2-butanone-4-phosphate synthase | D-ribulose 5-phosphate(2-) → 3,4-dihydroxy-2-butanone 4-phosphate + Formate + H+ | cytoplasm | 4.1.99.12 | 1001730.3.4607_6.peg | -
riboflavin synthase | 4-(1-D-Ribitylamino)-5-aminouracil + 3,4-dihydroxy-2-butanone 4-phosphate → 6,7-Dimethyl-8-(1-D-ribityl)lumazine + 2 H2O + phosphate | cytoplasm | 2.5.1.9 | 1001730.3.4606_8.peg | -
riboflavin synthase | 2 6,7-Dimethyl-8-(1-D-ribityl)lumazine → 4-(1-D-Ribitylamino)-5-aminouracil + Riboflavin | cytoplasm | 2.5.1.9 | 1001730.3.4608_10.peg | -
Riboflavin Kinase | ATP + Riboflavin → ADP + FMN + H+ | cytoplasm | 2.7.1.26 | 1001730.3.5207_17_19.peg | -
FMN Adenylyltransferase | ATP + FMN + H+ → FAD + Diphosphate | cytoplasm | 2.7.7.2 | 1001730.3.5207_17_19.peg | -
diaminohydroxyphosphoribosylaminopryrimidine deaminase (25drapp) | 2,5-Diamino-6-(ribosylamino)-4-(3H)-pyrimidinone 5-phosphate + H2O + H+ → 5-Amino-6-(5-phosphoribosylamino)uracil + Ammonium | cytoplasm | 3.5.4.26 | 1001730.3.4619_2_5.peg | -
5-amino-6-(5-phosphoribosylamino)uracil reductase | 5-Amino-6-(5-phosphoribosylamino)uracil + H+ + NADPH → 5-Amino-6-(5-phosphoribitylamino)uracil + NADP+ | cytoplasm | 1.1.1.193 | 1001730.3.4619_2_5.peg | -
pyrimidine phosphatase | 5-Amino-6-(5-phosphoribitylamino)uracil + H2O → 4-(1-D-Ribitylamino)-5-aminouracil + phosphate | cytoplasm | 3.1.3.- | - | -
Ferroxidase | 4 Fe2+ + 4 H+ + O2 → 4 Fe3+ + 2 H2O | cytoplasm | 1.16.3.1 | HJ89_RS10130 or HJ89_RS05935 | -
GTP cyclohydrolase II | GTP + 3 H2O → 2,5-Diamino-6-hydroxy-4-(5-phosphoribosylamino)-pyrimidine + Formate + 2 H+ + Diphosphate | cytoplasm | 3.5.4.25 | 1001730.3.4607_6.peg | -
diaminohydroxyphosphoribosylaminopyrimidine deaminase | 2,5-Diamino-6-hydroxy-4-(5-phosphoribosylamino)-pyrimidine + H2O + H+ → 5-Amino-6-(5-phosphoribosylamino)uracil + Ammonium | cytoplasm | 3.5.4.26 | HJ89_RS03025 and HJ89_RS03025 | -
GTP diphosphokinase | ATP + GTP → AMP + Guanosine 3-diphosphate 5-triphosphate + H+ | cytoplasm | 2.7.6.5 | HJ89_RS02670 | -

Genes: 1001730.3.4619_2_5.peg, 1001730.3.4607_6.peg, HJ89_RS03025, HJ89_RS10130, HJ89_RS05935, 1001730.3.5207_17_19.peg, HJ89_RS02670, 1001730.3.4606_8.peg, 1001730.3.4608_10.peg